C5-Branched dibasic acid metabolism in Bordetella pertussis (strain ATCC 9797 / DSM 5571 / NCTC 10739 / 18323)
Subsystem of Path2Models BMID000000142109, a genome-scale metabolic model of Bordetella pertussis (strain ATCC 9797 / DSM 5571 / NCTC 10739 / 18323). It holds 6 reactions and 17 genes.
The model assigns no subsystems; reactions are grouped by the KEGG pathway of their KEGG reaction, so a group may be only a fragment of its pathway. Arrows are two-way because the pipeline did not curate directions.

1. R03898 (MNXR15483_i), EC 4.2.1.35
   H2O + citraconate(2-) <-> D-erythro-3-methylmalate(2-)  (intracellular)
   Genes: BN118_1137 or BN118_1138 or BN118_1997
   KEGG R03898

2. (2R,3S)-3-methylmalate:NAD+ oxidoreductase (MNXR14719_i), EC 1.1.1.85, 1.1.1.n5
   NADH(2-) + CO(2) + 2-oxobutanoate <-> D-erythro-3-methylmalate(2-) + NAD(+)  (intracellular)
   Genes: BN118_1139
   KEGG R00994

3. (R)-2-Methylmalate hydro-lyase (MNXR7636_i), EC 4.2.1.35
   H2O + citraconate(2-) <-> D-citramalate(2-)  (intracellular)
   Genes: BN118_1137 or BN118_1138 or BN118_1997
   KEGG R03896

4. pyruvate:pyruvate acetaldehydetransferase (decarboxylating) (MNXR392_i), EC 2.2.1.6, 4.1.3.18
   H(+) + 2 pyruvate <-> CO(2) + 2-acetyllactate  (intracellular)
   Genes: BN118_0259 or BN118_0311 or BN118_0439 or BN118_0848 or BN118_1261 or BN118_1910 or BN118_1913 or BN118_2364 or BN118_2532 or BN118_2533
   KEGG R00006, R00226

5. L-threo-3-Methylaspartate ammonia-lyase (MNXR5496_i), EC 4.3.1.2
   mesaconate + NH4(+) <-> threo-3-methyl-L-aspartate(1-)  (intracellular)
   Genes: BN118_0709
   KEGG R03696

6. Itaconate:CoA ligase (ADP-forming) (MNXR3139_i), EC 6.2.1.5
   CoA + itaconate(2-) + ATP <-> itaconyl-CoA(5-) + ADP + phosphate  (intracellular)
   Genes: BN118_1956 or BN118_1957
   KEGG R02404

Genes: BN118_1137, BN118_1138, BN118_1997, BN118_1139, BN118_0259, BN118_0311, BN118_0439, BN118_0848, BN118_1261, BN118_1910, BN118_1913, BN118_2364, BN118_2532, BN118_2533, BN118_0709, BN118_1956, BN118_1957